HOP92 (SysBioChalmers/EnzymeConstrained_humanModels): Riboflavin metabolism
Organism: Homo sapiens
5 reactions and 7 genes.

reaction | equation | compartment | EC | gene rule | PMID
HMR_6509 | FAD + H2O => AMP + FMN + 2 H+ | cytosol | 3.6.1.9, 3.6.1.18 | ENPP1 | 11579996, 11946484, 1315502, 5636362, 8881717, 9211338
HMR_6507 | FMN + H2O => Pi + riboflavin | cytosol | 3.1.3.2 | ACP1 or PXYLP1 or ACP6 | 12623014, 14630025
HMR_6506 | ATP + riboflavin => ADP + FMN + H+ | cytosol | 2.7.1.26 | RFK | 12623014, 14630025
HMR_6508 | ATP + FMN + H+ => FAD + PPi | cytosol | 2.7.7.2 | FLAD1 | 16643857, 2157358, 6298797
HMR_6511 | FAD + H+ + NADPH => FADH2 + NADP+ | cytosol | 1.5.1.30 | BLVRB | 10620517

Genes: RFK, ACP1, PXYLP1, ACP6, FLAD1, ENPP1, BLVRB